One subsystem of SA_300T_an (abzuniga22/gem3), a genome-scale metabolic model of an organism or community that the file does not name: 86 reactions and 13 genes.
The model file names no subsystems; reactions are grouped by the subsystem or pathway that their identifiers have in BiGG, VMH, KEGG or MetaCyc, so a group may be only a fragment of its pathway.

- Coenzyme A + Myristoyl-ACP (n-C14:0ACP) <-> acyl carrier protein + Tetradecanoyl-CoA (n-C14:0CoA) in the cytosol. tetradecanoyl-ACP acyl-carrier-protein transferase, encoded by USA300HOU_1166.
- acyl carrier protein + 2-Methylbutanoyl-CoA <-> Coenzyme A + 2-methylbutyryl-ACP in the cytosol. 2-methylbutanoyl-CoA acyl-carrier-protein transferase, encoded by USA300HOU_1166.
- H+ + Malonyl-[acyl-carrier protein] + 2-methylbutyryl-ACP -> CO2 + acyl carrier protein + 4-methyl-3-oxo-hexanoyl-ACP in the cytosol. 4-methyl-3-oxo-hexanoyl-ACP malonyl-acyl-carrier-protein C-acyltransferase decarboxylating, encoded by USA300HOU_0941 and USA300HOU_0942.
- H+ + Nicotinamide adenine dinucleotide phosphate - reduced + 4-methyl-3-oxo-hexanoyl-ACP <-> Nicotinamide adenine dinucleotide phosphate + 4-methyl-3-hydroxy-hexanoyl-ACP in the cytosol. 4-methyl-3-oxo-hexanoyl-ACP NADP oxidoreductase, encoded by USA300HOU_1212 or USA300HOU_1167.
- 4-methyl-3-hydroxy-hexanoyl-ACP <-> H2O + 4-methyl-trans-hex-2-enoyl-ACP in the cytosol. 4-methyl-3-hydroxy-hexanoyl-ACP hydro-lyase, encoded by USA300HOU_2089.
- H+ + Nicotinamide adenine dinucleotide - reduced + 4-methyl-trans-hex-2-enoyl-ACP -> Nicotinamide adenine dinucleotide + 4-methyl-hexanoyl-ACP in the cytosol. 4-methyl-trans-hex-2-enoyl-ACP NAD oxidoreductase A-specific, encoded by USA300HOU_0969.
- H+ + Malonyl-[acyl-carrier protein] + 4-methyl-hexanoyl-ACP -> CO2 + acyl carrier protein + 6-methyl-3-oxo-octanoyl-ACP in the cytosol. 4-methyl-hexanoyl-ACP malonyl-acyl-carrier-protein C-acyltransferase decarboxylating, encoded by USA300HOU_0941 and USA300HOU_0942.
- H+ + Nicotinamide adenine dinucleotide phosphate - reduced + 6-methyl-3-oxo-octanoyl-ACP <-> Nicotinamide adenine dinucleotide phosphate + 6-methyl-3-hydroxy-octanoyl-ACP in the cytosol. 6-methyl-3-oxo-octanoyl-ACP NADP oxidoreductase, encoded by USA300HOU_1212 or USA300HOU_1167.
- 6-methyl-3-hydroxy-octanoyl-ACP <-> H2O + 6-methyl-trans-oct-2-enoyl-ACP in the cytosol. 6-methyl-3-hydroxy-octanoyl-ACP hydro-lyase, encoded by USA300HOU_2089.
- H+ + Nicotinamide adenine dinucleotide - reduced + 6-methyl-trans-oct-2-enoyl-ACP -> Nicotinamide adenine dinucleotide + 6-methyl-octanoyl-ACP in the cytosol. 6-methyl-trans-oct-2-enoyl-ACP NAD oxidoreductase A-specific, encoded by USA300HOU_0969.
- H+ + Malonyl-[acyl-carrier protein] + 6-methyl-octanoyl-ACP -> CO2 + acyl carrier protein + 8-methyl-3-oxo-decanoyl-ACP in the cytosol. 6-methyl-octanoyl-ACP malonyl-acyl-carrier-protein C-acyltransferase decarboxylating, encoded by USA300HOU_0941 and USA300HOU_0942.
- H+ + Nicotinamide adenine dinucleotide phosphate - reduced + 8-methyl-3-oxo-decanoyl-ACP <-> Nicotinamide adenine dinucleotide phosphate + 8-methyl-3-hydroxy-decanoyl-ACP in the cytosol. 8-methyl-3-oxo-decanoyl-ACP NADP oxidoreductase, encoded by USA300HOU_1212 or USA300HOU_1167.
- 8-methyl-3-hydroxy-decanoyl-ACP <-> H2O + 8-methyl-trans-dec-2-enoyl-ACP in the cytosol. 8-methyl-3-hydroxy-decanoyl-ACP hydro-lyase, encoded by USA300HOU_2089.
- H+ + Nicotinamide adenine dinucleotide - reduced + 8-methyl-trans-dec-2-enoyl-ACP -> Nicotinamide adenine dinucleotide + 8-methyl-decanoyl-ACP in the cytosol. 8-methyl-trans-dec-2-enoyl-ACP NAD oxidoreductase A-specific, encoded by USA300HOU_0969.
- H+ + Malonyl-[acyl-carrier protein] + 8-methyl-decanoyl-ACP -> CO2 + acyl carrier protein + 3-Oxododecanoyl-[acyl-carrier protein] in the cytosol. 8-methyl-decanoyl-ACP malonyl-acyl-carrier-protein C-acyltransferase decarboxylating, encoded by USA300HOU_0941 and USA300HOU_0942.
- H+ + Nicotinamide adenine dinucleotide phosphate - reduced + 3-Oxododecanoyl-[acyl-carrier protein] <-> Nicotinamide adenine dinucleotide phosphate + 10-methyl-3-hydroxy-dodecanoyl-ACP in the cytosol. 10-methyl-3-oxo-dodecanoyl-ACP NADP oxidoreductase, encoded by USA300HOU_1212 or USA300HOU_1167.
- 10-methyl-3-hydroxy-dodecanoyl-ACP <-> H2O + 10-methyl-trans-dodec-2-enoyl-ACP in the cytosol. 10-methyl-3-hydroxy-dodecanoyl-ACP hydro-lyase, encoded by USA300HOU_2089.
- H+ + Nicotinamide adenine dinucleotide - reduced + 10-methyl-trans-dodec-2-enoyl-ACP -> Nicotinamide adenine dinucleotide + 10-methyl-dodecanoyl-ACP in the cytosol. 10-methyl-trans-dodec-2-enoyl-ACP NAD oxidoreductase A-specific, encoded by USA300HOU_0969.
- H+ + Malonyl-[acyl-carrier protein] + 10-methyl-dodecanoyl-ACP -> CO2 + acyl carrier protein + 12-methyl-3-oxo-tetra-decanoyl-ACP in the cytosol. 10-methyl-dodecanoyl-ACP malonyl-acyl-carrier-protein C-acyltransferase decarboxylating, encoded by USA300HOU_0941 and USA300HOU_0942.
- H+ + Nicotinamide adenine dinucleotide phosphate - reduced + 12-methyl-3-oxo-tetra-decanoyl-ACP <-> Nicotinamide adenine dinucleotide phosphate + 12-methyl-3-hydroxy-tetra-decanoyl-ACP in the cytosol. 12-methyl-3-oxo-tetra-decanoyl-ACP NADP oxidoreductase, encoded by USA300HOU_1212 or USA300HOU_1167.
- 12-methyl-3-hydroxy-tetra-decanoyl-ACP <-> H2O + 12-methyl-trans-tetra-dec-2-enoyl-ACP in the cytosol. 12-methyl-3-hydroxy-tetra-decanoyl-ACP hydro-lyase, encoded by USA300HOU_2089.
- H+ + Nicotinamide adenine dinucleotide - reduced + 12-methyl-trans-tetra-dec-2-enoyl-ACP -> 12-methyl-tetra-decanoyl-ACP + Nicotinamide adenine dinucleotide in the cytosol. 12-methyl-trans-tetra-dec-2-enoyl-ACP NAD oxidoreductase A-specific, encoded by USA300HOU_0969.
- H+ + Malonyl-[acyl-carrier protein] + 12-methyl-tetra-decanoyl-ACP -> CO2 + acyl carrier protein + 14-methyl-3-oxo-hexa-decanoyl-ACP in the cytosol. 12-methyl-tetra-decanoyl-ACP malonyl-acyl-carrier-protein C-acyltransferase decarboxylating, encoded by USA300HOU_0941 and USA300HOU_0942.
- H+ + Nicotinamide adenine dinucleotide phosphate - reduced + 14-methyl-3-oxo-hexa-decanoyl-ACP <-> Nicotinamide adenine dinucleotide phosphate + 14-methyl-3-hydroxy-hexa-decanoyl-ACP in the cytosol. 14-methyl-3-oxo-hexa-decanoyl-ACP NADP oxidoreductase, encoded by USA300HOU_1212 or USA300HOU_1167.
- 14-methyl-3-hydroxy-hexa-decanoyl-ACP <-> H2O + 14-methyl-trans-hexa-dec-2-enoyl-ACP in the cytosol. 14-methyl-3-hydroxy-hexa-decanoyl-ACP hydro-lyase, encoded by USA300HOU_2089.
- H+ + Nicotinamide adenine dinucleotide - reduced + 14-methyl-trans-hexa-dec-2-enoyl-ACP -> Nicotinamide adenine dinucleotide + 14-methyl-hexa-decanoyl-ACP in the cytosol. 14-methyl-trans-hexa-dec-2-enoyl-ACP NAD oxidoreductase A-specific, encoded by USA300HOU_0969.
- acyl carrier protein + Isovaleryl-CoA <-> Coenzyme A + isovaleryl-ACP in the cytosol. 3-methylbutanoyl-CoA acyl-carrier-protein transferase, encoded by USA300HOU_1166.
- H+ + Malonyl-[acyl-carrier protein] + isovaleryl-ACP -> CO2 + acyl carrier protein + 5-methyl-3-oxo-hexanoyl-ACP in the cytosol. 3-methylbutanoyl-ACP malonyl-acyl-carrier-protein C-acyltransferase decarboxylating, encoded by USA300HOU_0941 and USA300HOU_0942.
- H+ + Nicotinamide adenine dinucleotide phosphate - reduced + 5-methyl-3-oxo-hexanoyl-ACP <-> Nicotinamide adenine dinucleotide phosphate + 5-methyl-3-hydroxy-hexanoyl-ACP in the cytosol. 5-methyl-3-oxo-hexanoyl-ACP NADP oxidoreductase, encoded by USA300HOU_1212 or USA300HOU_1167.
- 5-methyl-3-hydroxy-hexanoyl-ACP <-> H2O + 5-methyl-trans-hex-2-enoyl-ACP in the cytosol. 5-methyl-3-hydroxy-hexanoyl-ACP hydro-lyase, encoded by USA300HOU_2089.
- H+ + Nicotinamide adenine dinucleotide - reduced + 5-methyl-trans-hex-2-enoyl-ACP -> 5-methyl-hexanoyl-ACP + Nicotinamide adenine dinucleotide in the cytosol. 5-methyl-trans-hex-2-enoyl-ACP NAD oxidoreductase A-specific, encoded by USA300HOU_0969.
- H+ + 5-methyl-hexanoyl-ACP + Malonyl-[acyl-carrier protein] -> CO2 + acyl carrier protein + 7-methyl-3-oxo-octanoyl-ACP in the cytosol. 5-methyl-hexanoyl-ACP malonyl-acyl-carrier-protein C-acyltransferase decarboxylating, encoded by USA300HOU_0941 and USA300HOU_0942.
- H+ + Nicotinamide adenine dinucleotide phosphate - reduced + 7-methyl-3-oxo-octanoyl-ACP <-> Nicotinamide adenine dinucleotide phosphate + 7-methyl-3-hydroxy-octanoyl-ACP in the cytosol. 7-methyl-3-oxo-octanoyl-ACP NADP oxidoreductase, encoded by USA300HOU_1212 or USA300HOU_1167.
- 7-methyl-3-hydroxy-octanoyl-ACP <-> H2O + 7-methyl-trans-oct-2-enoyl-ACP in the cytosol. 7-methyl-3-hydroxy-octanoyl-ACP hydro-lyase, encoded by USA300HOU_2089.
- H+ + Nicotinamide adenine dinucleotide - reduced + 7-methyl-trans-oct-2-enoyl-ACP -> Nicotinamide adenine dinucleotide + 7-methyl-octanoyl-ACP in the cytosol. 7-methyl-trans-oct-2-enoyl-ACP NAD oxidoreductase A-specific, encoded by USA300HOU_0969.
- H+ + Malonyl-[acyl-carrier protein] + 7-methyl-octanoyl-ACP -> CO2 + acyl carrier protein + 9-methyl-3-oxo-decanoyl-ACP in the cytosol. 7-methyl-octanoyl-ACP malonyl-acyl-carrier-protein C-acyltransferase decarboxylating, encoded by USA300HOU_0941 and USA300HOU_0942.
- H+ + Nicotinamide adenine dinucleotide phosphate - reduced + 9-methyl-3-oxo-decanoyl-ACP <-> Nicotinamide adenine dinucleotide phosphate + 9-methyl-3-hydroxy-decanoyl-ACP in the cytosol. 9-methyl-3-oxo-decanoyl-ACP NADP oxidoreductase, encoded by USA300HOU_1212 or USA300HOU_1167.
- 9-methyl-3-hydroxy-decanoyl-ACP <-> H2O + 9-methyl-trans-dec-2-enoyl-ACP in the cytosol. 9-methyl-3-hydroxy-decanoyl-ACP hydro-lyase, encoded by USA300HOU_2089.
- H+ + Nicotinamide adenine dinucleotide - reduced + 9-methyl-trans-dec-2-enoyl-ACP -> Nicotinamide adenine dinucleotide + 9-methyl-decanoyl-ACP in the cytosol. 9-methyl-trans-dec-2-enoyl-ACP NAD oxidoreductase A-specific, encoded by USA300HOU_0969.
- H+ + Malonyl-[acyl-carrier protein] + 9-methyl-decanoyl-ACP -> CO2 + acyl carrier protein + 11-methyl-3-oxo-dodecanoyl-ACP in the cytosol. 9-methyl-decanoyl-ACP malonyl-acyl-carrier-protein C-acyltransferase decarboxylating, encoded by USA300HOU_0941 and USA300HOU_0942.
- H+ + Nicotinamide adenine dinucleotide phosphate - reduced + 11-methyl-3-oxo-dodecanoyl-ACP <-> Nicotinamide adenine dinucleotide phosphate + 11-methyl-3-hydroxy-dodecanoyl-ACP in the cytosol. 11-methyl-3-oxo-dodecanoyl-ACP NADP oxidoreductase, encoded by USA300HOU_1212 or USA300HOU_1167.
- 11-methyl-3-hydroxy-dodecanoyl-ACP <-> H2O + 11-methyl-trans-dodec-2-enoyl-ACP in the cytosol. 11-methyl-3-hydroxy-dodecanoyl-ACP hydro-lyase, encoded by USA300HOU_2089.
- H+ + Nicotinamide adenine dinucleotide - reduced + 11-methyl-trans-dodec-2-enoyl-ACP -> Nicotinamide adenine dinucleotide + 11-methyl-dodecanoyl-ACP in the cytosol. 11-methyl-trans-dodec-2-enoyl-ACP NAD oxidoreductase A-specific, encoded by USA300HOU_0969.
- H+ + Malonyl-[acyl-carrier protein] + 11-methyl-dodecanoyl-ACP -> CO2 + acyl carrier protein + 13-methyl-3-oxo-tetra-decanoyl-ACP in the cytosol. 11-methyl-dodecanoyl-ACP malonyl-acyl-carrier-protein C-acyltransferase decarboxylating, encoded by USA300HOU_0941 and USA300HOU_0942.
- H+ + Nicotinamide adenine dinucleotide phosphate - reduced + 13-methyl-3-oxo-tetra-decanoyl-ACP <-> Nicotinamide adenine dinucleotide phosphate + 13-methyl-3-hydroxy-tetra-decanoyl-ACP in the cytosol. 13-methyl-3-oxo-tetra-decanoyl-ACP NADP oxidoreductase, encoded by USA300HOU_1212 or USA300HOU_1167.
- 13-methyl-3-hydroxy-tetra-decanoyl-ACP <-> H2O + 13-methyl-trans-tetra-dec-2-enoyl-ACP in the cytosol. 13-methyl-3-hydroxy-tetra-decanoyl-ACP hydro-lyase, encoded by USA300HOU_2089.
- H+ + Nicotinamide adenine dinucleotide - reduced + 13-methyl-trans-tetra-dec-2-enoyl-ACP -> Nicotinamide adenine dinucleotide + 13-methyl-tetra-decanoyl-ACP in the cytosol. 13-methyl-trans-tetra-dec-2-enoyl-ACP NAD oxidoreductase A-specific, encoded by USA300HOU_0969.
- H+ + Malonyl-[acyl-carrier protein] + 13-methyl-tetra-decanoyl-ACP -> CO2 + acyl carrier protein + 15-methyl-3-oxo-hexa-decanoyl-ACP in the cytosol. 13-methyl-tetra-decanoyl-ACP malonyl-acyl-carrier-protein C-acyltransferase decarboxylating, encoded by USA300HOU_0941 and USA300HOU_0942.
- H+ + Nicotinamide adenine dinucleotide phosphate - reduced + 15-methyl-3-oxo-hexa-decanoyl-ACP <-> Nicotinamide adenine dinucleotide phosphate + 15-methyl-3-hydroxy-hexa-decanoyl-ACP in the cytosol. 15-methyl-3-oxo-hexa-decanoyl-ACP NADP oxidoreductase, encoded by USA300HOU_1212 or USA300HOU_1167.
- 15-methyl-3-hydroxy-hexa-decanoyl-ACP <-> H2O + 15-methyl-trans-hexa-dec-2-enoyl-ACP in the cytosol. 15-methyl-3-hydroxy-hexa-decanoyl-ACP hydro-lyase, encoded by USA300HOU_2089.
- H+ + Nicotinamide adenine dinucleotide - reduced + 15-methyl-trans-hexa-dec-2-enoyl-ACP -> Nicotinamide adenine dinucleotide + 15-methyl-hexa-decanoyl-ACP in the cytosol. 15-methyl-trans-hexa-dec-2-enoyl-ACP NAD oxidoreductase A-specific, encoded by USA300HOU_0969.
- acyl carrier protein + Isobutyryl-CoA <-> Coenzyme A + isobutyryl-ACP in the cytosol. 2-methylpropionyl-CoA acyl-carrier-protein transferase, encoded by USA300HOU_1166.
- H+ + Malonyl-[acyl-carrier protein] + isobutyryl-ACP -> CO2 + acyl carrier protein + 4-methyl-3-oxo-pentanoyl-ACP in the cytosol. 2-methylpropionyl-ACP malonyl-acyl-carrier-protein C-acyltransferase decarboxylating, encoded by USA300HOU_0941 and USA300HOU_0942.
- H+ + Nicotinamide adenine dinucleotide phosphate - reduced + 4-methyl-3-oxo-pentanoyl-ACP <-> Nicotinamide adenine dinucleotide phosphate + 4-methyl-3-hydroxy-pentanoyl-ACP in the cytosol. 4-methyl-3-oxo-pentanoyl-ACP NADP oxidoreductase, encoded by USA300HOU_1212 or USA300HOU_1167.
- 4-methyl-3-hydroxy-pentanoyl-ACP <-> H2O + 4-methyl-trans-pent-2-enoyl-ACP in the cytosol. 4-methyl-3-hydroxy-pentanoyl-ACP hydro-lyase, encoded by USA300HOU_2089.
- H+ + Nicotinamide adenine dinucleotide - reduced + 4-methyl-trans-pent-2-enoyl-ACP -> Nicotinamide adenine dinucleotide + 4-methyl-pentanoyl-ACP in the cytosol. 4-methyl-trans-pent-2-enoyl-ACP NAD oxidoreductase A-specific, encoded by USA300HOU_0969.
- H+ + Malonyl-[acyl-carrier protein] + 4-methyl-pentanoyl-ACP -> CO2 + acyl carrier protein + 6-methyl-3-oxo-heptanoyl-ACP in the cytosol. 4-methyl-pentanoyl-ACP malonyl-acyl-carrier-protein C-acyltransferase decarboxylating, encoded by USA300HOU_0941 and USA300HOU_0942.
- H+ + Nicotinamide adenine dinucleotide phosphate - reduced + 6-methyl-3-oxo-heptanoyl-ACP <-> Nicotinamide adenine dinucleotide phosphate + 6-methyl-3-hydroxy-heptanoyl-ACP in the cytosol. 6-methyl-3-oxo-heptanoyl-ACP NADP oxidoreductase, encoded by USA300HOU_1212 or USA300HOU_1167.
- 6-methyl-3-hydroxy-heptanoyl-ACP <-> H2O + 6-methyl-trans-hept-2-enoyl-ACP in the cytosol. 6-methyl-3-hydroxy-heptanoyl-ACP hydro-lyase, encoded by USA300HOU_2089.
- H+ + Nicotinamide adenine dinucleotide - reduced + 6-methyl-trans-hept-2-enoyl-ACP -> Nicotinamide adenine dinucleotide + 6-methyl-heptanoyl-ACP in the cytosol. 6-methyl-trans-hept-2-enoyl-ACP NAD oxidoreductase A-specific, encoded by USA300HOU_0969.
- H+ + Malonyl-[acyl-carrier protein] + 6-methyl-heptanoyl-ACP -> CO2 + acyl carrier protein + 8-methyl-3-oxo-nonanoyl-ACP in the cytosol. 6-methyl-heptanoyl-ACP malonyl-acyl-carrier-protein C-acyltransferase decarboxylating, encoded by USA300HOU_0941 and USA300HOU_0942.
- H+ + Nicotinamide adenine dinucleotide phosphate - reduced + 8-methyl-3-oxo-nonanoyl-ACP <-> Nicotinamide adenine dinucleotide phosphate + 8-methyl-3-hydroxy-nonanoyl-ACP in the cytosol. 8-methyl-3-oxo-nonanoyl-ACP NADP oxidoreductase, encoded by USA300HOU_1212 or USA300HOU_1167.
- 8-methyl-3-hydroxy-nonanoyl-ACP <-> H2O + 8-methyl-trans-non-2-enoyl-ACP in the cytosol. 8-methyl-3-hydroxy-nonanoyl-ACP hydro-lyase, encoded by USA300HOU_2089.
- H+ + Nicotinamide adenine dinucleotide - reduced + 8-methyl-trans-non-2-enoyl-ACP -> Nicotinamide adenine dinucleotide + 8-methyl-nonanoyl-ACP in the cytosol. 8-methyl-trans-non-2-enoyl-ACP NAD oxidoreductase A-specific, encoded by USA300HOU_0969.
- H+ + Malonyl-[acyl-carrier protein] + 8-methyl-nonanoyl-ACP -> CO2 + acyl carrier protein + 10-methyl-3-oxo-undecanoyl-ACP in the cytosol. 8-methyl-nonanoyl-ACP malonyl-acyl-carrier-protein C-acyltransferase decarboxylating, encoded by USA300HOU_0941 and USA300HOU_0942.
- H+ + Nicotinamide adenine dinucleotide phosphate - reduced + 10-methyl-3-oxo-undecanoyl-ACP <-> Nicotinamide adenine dinucleotide phosphate + 10-methyl-3-hydroxy-undecanoyl-ACP in the cytosol. 10-methyl-3-oxo-undecanoyl-ACP NADP oxidoreductase, encoded by USA300HOU_1212 or USA300HOU_1167.
- 10-methyl-3-hydroxy-undecanoyl-ACP <-> H2O + 10-methyl-trans-undec-2-enoyl-ACP in the cytosol. 10-methyl-3-hydroxy-undecanoyl-ACP hydro-lyase, encoded by USA300HOU_2089.
- H+ + Nicotinamide adenine dinucleotide - reduced + 10-methyl-trans-undec-2-enoyl-ACP -> Nicotinamide adenine dinucleotide + 10-methyl-undecanoyl-ACP in the cytosol. 10-methyl-trans-undec-2-enoyl-ACP NAD oxidoreductase A-specific, encoded by USA300HOU_0969.
- H+ + Malonyl-[acyl-carrier protein] + 10-methyl-undecanoyl-ACP -> CO2 + acyl carrier protein + 12-methyl-3-oxo-tridecanoyl-ACP in the cytosol. 10-methyl-undecanoyl-ACP malonyl-acyl-carrier-protein C-acyltransferase decarboxylating, encoded by USA300HOU_0941 and USA300HOU_0942.
- H+ + Nicotinamide adenine dinucleotide phosphate - reduced + 12-methyl-3-oxo-tridecanoyl-ACP <-> Nicotinamide adenine dinucleotide phosphate + 12-methyl-3-hydroxy-tridecanoyl-ACP in the cytosol. 12-methyl-3-oxo-tridecanoyl-ACP NADP oxidoreductase, encoded by USA300HOU_1212 or USA300HOU_1167.
- 12-methyl-3-hydroxy-tridecanoyl-ACP <-> H2O + 12-methyl-trans-tridec-2-enoyl-ACP in the cytosol. 12-methyl-3-hydroxy-tridecanoyl-ACP hydro-lyase, encoded by USA300HOU_2089.
- H+ + Nicotinamide adenine dinucleotide - reduced + 12-methyl-trans-tridec-2-enoyl-ACP -> Nicotinamide adenine dinucleotide + 12-methyl-tridecanoyl-ACP in the cytosol. 12-methyl-trans-tridec-2-enoyl-ACP NAD oxidoreductase A-specific, encoded by USA300HOU_0969.
- H+ + Malonyl-[acyl-carrier protein] + 12-methyl-tridecanoyl-ACP -> CO2 + acyl carrier protein + 14-methyl-3-oxo-pentadecanoyl-ACP in the cytosol. 12-methyl-tridecanoyl-ACP malonyl-acyl-carrier-protein C-acyltransferase decarboxylating, encoded by USA300HOU_0941 and USA300HOU_0942.
- H+ + Nicotinamide adenine dinucleotide phosphate - reduced + 14-methyl-3-oxo-pentadecanoyl-ACP <-> Nicotinamide adenine dinucleotide phosphate + 14-methyl-3-hydroxy-pentadecanoyl-ACP in the cytosol. 14-methyl-3-oxo-pentadecanoyl-ACP NADP oxidoreductase, encoded by USA300HOU_1212 or USA300HOU_1167.
- 14-methyl-3-hydroxy-pentadecanoyl-ACP <-> H2O + 14-methyl-trans-pentadec-2-enoyl-ACP in the cytosol. 14-methyl-3-hydroxy-pentadecanoyl-ACP hydro-lyase, encoded by USA300HOU_2089.
- H+ + Nicotinamide adenine dinucleotide - reduced + 14-methyl-trans-pentadec-2-enoyl-ACP -> Nicotinamide adenine dinucleotide + 14-methyl-pentadecanoyl-ACP in the cytosol. 14-methyl-trans-pentadec-2-enoyl-ACP NAD oxidoreductase A-specific, encoded by USA300HOU_0969.
- R-3-Hydroxybutanoyl-acyl-carrier_protein <-> H2O + But-2-enoyl-[acyl-carrier protein] in the cytosol. 3R-3-Hydroxybutanoyl-acyl-carrier-protein hydro-lyase, encoded by USA300HOU_2089.
- Nicotinamide adenine dinucleotide phosphate + R-3-Hydroxybutanoyl-acyl-carrier_protein <-> H+ + Nicotinamide adenine dinucleotide phosphate - reduced + Acetoacetyl-ACP in the cytosol. 3R-3-Hydroxybutanoyl-acyl-carrier protein NADP oxidoreductase, encoded by USA300HOU_1212 or USA300HOU_1167.
- ATP + Bicarbonate + Holo-carboxylase -> H+ + Phosphate + ADP + Carboxybiotin-carboxyl-carrier_protein in the cytosol. biotin-carboxyl-carrier-protein carbon-dioxide ligase ADP-forming, encoded by USA300HOU_1529 and USA300HOU_1528 and USA300HOU_1394.
- Isobutyryl-CoA + Dihydrolipoamide <-> Coenzyme A + S-(2-Methylpropanoyl)-dihydrolipoamide in the cytosol. 2-methylpropanoyl-CoA enzyme N6-dihydrolipoyllysine, encoded by USA300HOU_1517.
- H+ + Nicotinamide adenine dinucleotide - reduced + trans-Hexadec-2-enoyl-[acyl-carrier protein] -> Nicotinamide adenine dinucleotide + hexadecanoyl-acp in the cytosol. Hexadecanoyl-acyl-carrier protein malonyl-CoA, encoded by USA300HOU_0969.
- H+ + Malonyl-[acyl-carrier protein] + hexadecanoyl-acp -> CO2 + acyl carrier protein + 3-Oxooctodecanoyl-ACP in the cytosol. 3-Oxooctodecanoyl-ACP malonyl-acyl-carrier-protein C-acyltransferase decarboxylating, encoded by USA300HOU_0941 and USA300HOU_0942.
- H+ + Nicotinamide adenine dinucleotide phosphate - reduced + 3-Oxooctodecanoyl-ACP <-> Nicotinamide adenine dinucleotide phosphate + 3-Hydroxyoctodecanoyl-ACP in the cytosol. 3-Hydroxyoctodecanoyl-ACP NADP oxidoreductase, encoded by USA300HOU_1212 or USA300HOU_1167.
- 3-Hydroxyoctodecanoyl-ACP <-> H2O + trans-Octodec-2-enoyl-ACP in the cytosol. trans-Octodec-2-enoyl-ACP hydro-lyase, encoded by USA300HOU_2089.
- H+ + Nicotinamide adenine dinucleotide - reduced + trans-Octodec-2-enoyl-ACP -> Nicotinamide adenine dinucleotide + Octodecanoyl-ACP in the cytosol. trans-Octodec-2-enoyl-ACP NAD oxidoreductase A-specific, encoded by USA300HOU_0969.
- H+ + Lipoamide + (S)-3-Methyl-2-oxopentanoate <-> CO2 + S-(2-Methylbutanoyl)-dihydrolipoamide in the cytosol. 3-Methyl-2-oxopentanoate:lipoamide oxidoreductase(decarboxylating and acceptor-2-methylpropanoylating) (EC 1.2.4.4), encoded by USA300HOU_1519 and USA300HOU_1518.

Genes: USA300HOU_0941, USA300HOU_0942, USA300HOU_0969, USA300HOU_1212, USA300HOU_1167, USA300HOU_2089, USA300HOU_1166, USA300HOU_1529, USA300HOU_1528, USA300HOU_1394, USA300HOU_1517, USA300HOU_1519, USA300HOU_1518

Subsystem: Lipid Metabolism